Lactobacillus_jensenii_269-3_RAST_fbamodel_SEED_model (opencobra/COBRA.papers): Glycerophospholipid metabolism
Organism: Lactobacillus jensenii
5 reactions and 3 genes.
The model file names no subsystems; reactions are grouped by the subsystem or pathway that their identifiers have in BiGG, VMH, KEGG or MetaCyc, so a group may be only a fragment of its pathway.

1. sn-Glycero-3-phosphocholine glycerophosphohydrolase, EC 3.1.4.2, 3.1.4.46
   H2O + Glycerophosphocholine -> H+ + Glycerol-3-phosphate + Choline  (cytosol_0)
   Genes: Lactobacillus_jensenii_269-3.RAST.CDS.351

2. sn-Glycerol-3-phosphate:NADP+ 2-oxidoreductase, EC 1.1.1.94
   NADP + Glycerol-3-phosphate <-> NADPH + H+ + Glycerone-phosphate  (cytosol_0)
   Genes: Lactobacillus_jensenii_269-3.RAST.CDS.1221

3. sn-Glycerol-3-phosphate:NAD+ 2-oxidoreductase, EC 1.1.1.8, 1.1.1.94
   NAD + Glycerol-3-phosphate <-> NADH + H+ + Glycerone-phosphate  (cytosol_0)
   Genes: Lactobacillus_jensenii_269-3.RAST.CDS.1221

4. CTP:sn-glycerol-3-phosphate cytidylyltransferase, EC 2.7.7.39
   CTP + Glycerol-3-phosphate -> PPi + CDPglycerol  (cytosol_0)
   Genes: Lactobacillus_jensenii_269-3.RAST.CDS.544

5. sn-Glycero-3-phosphoethanolamine glycerophosphohydrolase, EC 3.1.4.2, 3.1.4.46
   H2O + Glycerophosphoethanolamine -> H+ + Glycerol-3-phosphate + Aminoethanol  (cytosol_0)
   Genes: Lactobacillus_jensenii_269-3.RAST.CDS.351

Genes: Lactobacillus_jensenii_269-3.RAST.CDS.1221, Lactobacillus_jensenii_269-3.RAST.CDS.351, Lactobacillus_jensenii_269-3.RAST.CDS.544